Cardiolipin Biosynthesis CL(i-12:0/i-15:0/i-15:0/i-20:0) (SMP0052208, PW053116)

Organism: Homo sapiens
Category: Disease

Description
Cardiolipin (CL) is an important component of the inner mitochondrial membrane where it constitutes about 20% of the total lipid composition. It is essential for the optimal function of numerous enzymes that are involved in mitochondrial energy metabolism. (Wikipedia) Cardiolipin biosynthesis occurs mainly in the mitochondria, but there also exists an alternative synthesis route for CDP-diacylglycerol that takes place in the endoplasmic reticulum. This second route may supplement this pathway. All membrane-localized enzymes are coloured dark green in the image. First, dihydroxyacetone phosphate (or glycerone phosphate) from glycolysis is used by the cytosolic enzyme glycerol-3-phosphate dehydrogenase [NAD(+)] to synthesize sn-glycerol 3-phosphate. Second, the mitochondrial outer membrane enzyme glycerol-3-phosphate acyltransferase esterifies an acyl-group to the sn-1 position of sn-glycerol 3-phosphate to form 1-acyl-sn-glycerol 3-phosphate (lysophosphatidic acid or LPA). Third, the enzyme 1-acyl-sn-glycerol-3-phosphate acyltransferase converts LPA into phosphatidic acid (PA or 1,2-diacyl-sn-glycerol 3-phosphate) by esterifying an acyl-group to the sn-2 position of the glycerol backbone. PA is then transferred to the inner mitochondrial membrane to continue cardiolipin synthesis. Fourth, magnesium-dependent phosphatidate cytidylyltransferase catalyzes the conversion of PA into CDP-diacylglycerol. Fifth, CDP-diacylglycerol--glycerol-3-phosphate 3-phosphatidyltransferase synthesizes phosphatidylglycerophosphate (PGP). Sixth, phosphatidylglycerophosphatase and protein-tyrosine phosphatase dephosphorylates PGP to form phosphatidylglycerol (PG). Last, cardiolipin synthase catalyzes the synthesis of cardiolipin by transferring a phosphatidyl group from a second CDP-diacylglycerol to PG. It requires a divalent metal cation cofactor. Newly synthesized cardiolipins undergo remodeling, a process carried out by the enzyme tafazzin. A mutated tafazzin gene disrupts this post-synthetic remodeling and causes Barth syndrome (BTHS), an X-linked human disease (PMID: 16973164). BTHS patients seem to lack acyl specificity and consequently, many potential cardiolipin species can exist (PMID: 16226238).

Proteins
Phosphatidate cytidylyltransferase 2 (CDS2, O95674); Cardiolipin synthase (CRLS1, Q9UJA2); CDP-diacylglycerol--glycerol-3-phosphate 3-phosphatidyltransferase, mitochondrial (PGS1, Q32NB8); Glycerol-3-phosphate acyltransferase 1, mitochondrial (GPAM, Q9HCL2); Glycerol-3-phosphate dehydrogenase [NAD(+)], cytoplasmic (GPD1, P21695); Phosphatidylglycerophosphatase and protein-tyrosine phosphatase 1 (PTPMT1, Q8WUK0); 1-acyl-sn-glycerol-3-phosphate acyltransferase epsilon (AGPAT5, Q9NUQ2)

Metabolites
CDP-DG(i-12:0/i-15:0); CDP-DG(i-15:0/i-20:0); CL(i-12:0/i-15:0/i-15:0/i-20:0); Coenzyme A; Cytidine monophosphate; Cytidine triphosphate; Dihydroxyacetone phosphate; Glycerol 3-phosphate; Hydrogen Ion; Isododecanoyl-CoA; Isopentadecanoyl-CoA; LPA(i-12:0/0:0); NAD; NADH; PA(i-12:0/i-15:0); PG(i-12:0/i-15:0); PGP(i-12:0/i-15:0); Phosphate; Pyrophosphate; Water

Reactions
1. NADH + Dihydroxyacetone phosphate + Hydrogen Ion => NAD + Glycerol 3-phosphate; catalysed by Glycerol-3-phosphate dehydrogenase [NAD(+)], cytoplasmic (GPD1)
2. Isododecanoyl-CoA + Glycerol 3-phosphate => Coenzyme A + LPA(i-12:0/0:0); catalysed by Glycerol-3-phosphate acyltransferase 1, mitochondrial (GPAM)
3. LPA(i-12:0/0:0) + Isopentadecanoyl-CoA => Coenzyme A + PA(i-12:0/i-15:0); catalysed by 1-acyl-sn-glycerol-3-phosphate acyltransferase epsilon (AGPAT5)
4. Cytidine triphosphate + PA(i-12:0/i-15:0) => Pyrophosphate + CDP-DG(i-12:0/i-15:0); catalysed by Phosphatidate cytidylyltransferase 2 (CDS2); EC 2.7.7.41
5. Glycerol 3-phosphate + CDP-DG(i-12:0/i-15:0) => PGP(i-12:0/i-15:0) + Cytidine monophosphate; catalysed by CDP-diacylglycerol--glycerol-3-phosphate 3-phosphatidyltransferase, mitochondrial (PGS1); EC 2.7.8.5
6. PGP(i-12:0/i-15:0) + Water => PG(i-12:0/i-15:0) + Phosphate; catalysed by Phosphatidylglycerophosphatase and protein-tyrosine phosphatase 1 (PTPMT1)
7. CDP-DG(i-15:0/i-20:0) + PG(i-12:0/i-15:0) => Cytidine monophosphate + CL(i-12:0/i-15:0/i-15:0/i-20:0); catalysed by Cardiolipin synthase (CRLS1)

Linked pathways
Glycolysis via Dihydroxyacetone phosphate

References
PMID 16678169, PMID 21173190, PMID 22409430, PMID 18238778, PMID 16460752, PMID 24549054, PMID 7772607, PMID 14702039, PMID 17974005